Phosphonate and phosphinate metabolism in Klebsiella pneumoniae KCTC 2242
Subsystem of Path2Models BMID000000142801, a genome-scale metabolic model of Klebsiella pneumoniae KCTC 2242. It holds 8 reactions and 12 genes.
The model assigns no subsystems; reactions are grouped by the KEGG pathway of their KEGG reaction, so a group may be only a fragment of its pathway. Arrows are two-way because the pipeline did not curate directions.

1. Phosphonoacetate phosphonohydrolase (MNXR6705_i), EC 3.11.1.2
   H2O + hydrogen phosphonatoacetate(2-) <=> H(+) + acetate + phosphate  (intracellular)
   Genes: KPN2242_00575
   KEGG R00318

2. acetyl-CoA:demethylphosphinothricin N-acetyltransferase (MNXR18463_i), EC 2.3.1.-
   H(+) + CoA + N-acetyl demethylphosphinothricin <=> acetyl-CoA(4-) + demethyl-phosphinothricin  (intracellular)
   Genes: KPN2242_12475 or KPN2242_15910
   KEGG R08871

3. (2-Aminoethyl)phosphonate:pyruvate aminotransferase (MNXR8053_i), EC 2.6.1.37
   (2-aminoethyl)phosphonic acid zwitterion + pyruvate <=> L-alanine zwitterion + phosphonoacetaldehyde  (intracellular)
   Genes: KPN2242_23400
   KEGG R04152

4. 2-Phosphonoacetaldehyde phosphonohydrolase (MNXR6727_i), EC 3.11.1.1
   H2O + phosphonoacetaldehyde <=> H(+) + acetaldehyde + phosphate  (intracellular)
   Genes: KPN2242_23405
   KEGG R00747

5. RXN0-6732.c (MNXR61426_i), EC 2.7.8.37
   H(+) + methylphosphonate + ATP <=> alpha-D-ribose 1-methylphosphonate 5-triphosphate + adenine  (intracellular)
   Genes: KPN2242_00535 or KPN2242_00550 or KPN2242_00555 or KPN2242_00560
   KEGG R10185

6. RXN0-6733.c (MNXR61427_i), EC 3.6.1.63
   2 H(+) + diphosphate(3-) + alpha-D-ribose 1-methylphosphonate 5-phosphate <=> alpha-D-ribose 1-methylphosphonate 5-triphosphate + H2O  (intracellular)
   Genes: KPN2242_00530
   KEGG R10186

7. alpha-D-Ribose 1-methylphosphonate 5-phosphate <=> alpha-D-Ribose-1,2-cyclic-phosphate-5-phosphate + Methane (R10204_i), EC 4.7.1.1
   alpha-D-ribose 1-methylphosphonate 5-phosphate <=> kegg_C20440 + methane  (intracellular)
   Genes: KPN2242_00545
   KEGG R10204

8. alpha-D-Ribose-1,2-cyclic-phosphate-5-phosphate + H2O <=> D-Ribose 1,5-bisphosphate (R10205_i), EC 3.1.4.55
   kegg_C20440 + H2O <=> alpha-D-ribose 1,5-bisphosphate  (intracellular)
   Genes: KPN2242_00520
   KEGG R10205